Reactions with no subsystem in an organism or community that the file does not name
Subsystem of CS_bin_14_pep (JianfengLiu1/Biohydrogen_GEMs_iMeta), a genome-scale metabolic model of an organism or community that the file does not name. It holds 126 reactions and 3 genes.

- L-Aspartate + H2O + O2 → Hydrogen peroxide + H+ + Ammonia + Oxaloacetate in the cytosol. L-aspartate oxidase (deaminating; oxaloacetate), encoded by CS_bin_14_GM001500.
- H+ + Bicarbonate ⇌ Carbonic acid in the cytosol. Carboxylic acid dissociation, spontaneous (no gene). MetaNetX MNXR138494.
- C'-(3-Indolyl)-glycerol 3-phosphate → Glyceraldehyde 3-phosphate + Indole in the cytosol. Tryptophan synthase, encoded by CS_bin_14_GM001658 and CS_bin_14_GM001659.
- Indole + L-Serine ⇌ H2O + L-Tryptophan in the cytosol. Tryptophan synthase, encoded by CS_bin_14_GM001658 and CS_bin_14_GM001659.
- 0.000223 10-Formyltetrahydrofolate + 0.513689 L-Alanine + 0.000223 S-Adenosyl-L-methionine + 0.295792 L-Arginine + 0.241055 L-Asparagine + 0.241055 L-Aspartate + 54.1248 ATP + 0.005205 Calcium + 0.005205 Chloride + 0.000576 Coenzyme A + 0.0001 Co2+ + 0.133508 CTP + 0.000709 Copper + 0.09158 L-Cysteine + 0.026166 DATP + 0.027017 DCTP + 0.027017 DGTP + 0.026166 DTTP + 0.000223 Flavin adenine dinucleotide oxidized + 0.006715 Fe2+ + 0.007808 Iron (Fe3+) + 0.26316 L-Glutamine + 0.26316 L-Glutamate + 0.612638 Glycine + 0.215096 GTP + 48.6015 H2O + 0.094738 L-Histidine + 0.290529 L-Isoleucine + 0.195193 Potassium + 0.450531 L-Leucine + 0.343161 L-Lysine + 0.153686 L-Methionine + 0.008675 Magnesium + 0.000223 5,10-Methylenetetrahydrofolate + 0.000691 Manganese + 0.0001 Menaquinol 8 + 0.001831 Nicotinamide adenine dinucleotide + 0.000447 Nicotinamide adenine dinucleotide phosphate + 0.185265 L-Phenylalanine + 0.221055 L-Proline + 0.000223 Pyridoxal 5'-phosphate + 0.000223 Riboflavin C17H20N4O6 + 0.215792 L-Serine + 0.004338 Sulfate + 0.000223 5,6,7,8-Tetrahydrofolate + 0.000223 Thiamine diphosphate + 0.253687 L-Threonine + 0.056843 L-Tryptophan + 0.137896 L-Tyrosine + 0.1 Undecaprenyl-diphospho-N-acetylmuramoyl-(N-acetylglucosamine)-L-ala-D-glu-meso-2,6-diaminopimeloyl-D-ala-D-ala + 0.144104 UTP + 0.423162 L-Valine + 0.000341 Zinc → 53.95 ADP + 53.95 H+ + 53.9457 Phosphate + 0.773903 Diphosphate in the cytosol. Biomass reaction, no gene assigned.
- 4-Aminobutanoate ⇌ in the extracellular space. 4-Aminobutanoate exchange, no gene assigned.
- 4-Aminobenzoate ⇌ in the extracellular space. 4 Aminobenzoate exchange, no gene assigned.
- Trans 4 Hydroxy L proline ⇌ in the extracellular space. Exchange reaction for hydroxy proline, no gene assigned.
- 6-Phospho-D-gluconate ⇌ in the extracellular space. 6 Phospho D gluconate exchange, no gene assigned.
- L-alanine-D-glutamate-meso-2,6-diaminoheptanedioate-D-alanine ⇌ in the extracellular space. L-alanine-D-glutamate-meso-2,6-diaminoheptanedioate-D-alanine exchange, no gene assigned.
- L-alanine-D-glutamate-meso-2,6-diaminoheptanedioate ⇌ in the extracellular space. L-alanine-D-glutamate-meso-2,6-diaminoheptanedioate exchange, no gene assigned.
- 3 Hydroxyhexadecanoic acid ⇌ in the extracellular space. R  3 Hydroxyhexadecanoic acid exchange, no gene assigned.
- 3 hydroxyoctanoic acid ⇌ in the extracellular space. R  3 hydroxyoctanoic acid exchange, no gene assigned.
- 3 Hydroxytetradecanoic acid ⇌ in the extracellular space. R  3 Hydroxytetradecanoic acid exchange, no gene assigned.
- Acetate ⇌ in the extracellular space. Acetate exchange, no gene assigned.
- Acetoacetate ⇌ in the extracellular space. Acetoacetate exchange, no gene assigned.
- Acetaldehyde ⇌ in the extracellular space. Acetaldehyde exchange, no gene assigned.
- N-Acetyl-D-mannosamine ⇌ in the extracellular space. N-Acetyl-D-mannosamine exchange, no gene assigned.
- Adenosine ⇌ in the extracellular space. Adenosine exchange, no gene assigned.
- D-Alanine ⇌ in the extracellular space. D-Alanine exchange, no gene assigned.
- L-Alanine ⇌ in the extracellular space. L-Alanine exchange, no gene assigned.
- D-Alanyl-D-alanine ⇌ in the extracellular space. D-Alanyl-D-alanine exchange, no gene assigned.
- AMP ⇌ in the extracellular space. AMP exchange, no gene assigned.
- N-Acetyl-D-glucosamine(anhydrous)N-Acetylmuramic acid ⇌ in the extracellular space. N-Acetyl-D-glucosamine(anhydrous)N-Acetylmuramic acid exchange, no gene assigned.
- L-Arginine ⇌ in the extracellular space. L-Arginine exchange, no gene assigned.
- L-Asparagine ⇌ in the extracellular space. L-Asparagine exchange, no gene assigned.
- L-Aspartate ⇌ in the extracellular space. L-Aspartate exchange, no gene assigned.
- Benzoate ⇌ in the extracellular space. Benzoate exchange, no gene assigned.
- Calcium ⇌ in the extracellular space. Calcium exchange (EC 3.6.3.8), no gene assigned.
- Cellobiose ⇌ in the extracellular space. Cellobiose exchange, no gene assigned.
- Cys Gly ⇌ in the extracellular space. Cys-Gly exchange, no gene assigned.
- Methanethiol ⇌ in the extracellular space. EX ch4s LPAREN e RPAREN, no gene assigned.
- Chorismate ⇌ in the extracellular space. Chorismate exchange, no gene assigned.
- Citrate ⇌ in the extracellular space. Citrate exchange, no gene assigned.
- Chloride ⇌ in the extracellular space. Chloride exchange, no gene assigned.
- CMP ⇌ in the extracellular space. CMP exchange, no gene assigned.
- CO2 ⇌ in the extracellular space. CO2 exchange, no gene assigned.
- Carbon monoxide ⇌ in the extracellular space. EX co LPAREN e RPAREN, no gene assigned.
- Coenzyme A ⇌ in the extracellular space. EX coa LPAREN e RPAREN, no gene assigned.
- Co2+ ⇌ in the extracellular space. Co2+ exchange, no gene assigned.
- Copper ⇌ in the extracellular space. Cu2+ exchange, no gene assigned.
- L-Cysteine ⇌ in the extracellular space. L-Cysteine exchange, no gene assigned.
- Decanoate (n-C10:0) ⇌ in the extracellular space. Decanoate (n-C10:0) exchange, no gene assigned.
- Enterochelin ⇌ in the extracellular space. Enterochelin exchange, no gene assigned.
- D-Fructose 6-phosphate ⇌ in the extracellular space. D-fructose 6-phosphate exchange, no gene assigned.
- Fe2+ ⇌ in the extracellular space. Fe2+ exchange, no gene assigned.
- Iron (Fe3+) ⇌ in the extracellular space. Fe3+ exchange, no gene assigned.
- Fe(III)dicitrate ⇌ in the extracellular space. Fe(III)dicitrate exchange, no gene assigned.
- Ferrypyoverdine P putida KT2440 specific ⇌ in the extracellular space. Ferrypyoverdine  P putida KT2440 specific  exchange, no gene assigned.
- Fe-enterobactin ⇌ in the extracellular space. Fe-enterobactin exchange, no gene assigned.
- Folate ⇌ in the extracellular space. EX fol LPAREN e RPAREN, no gene assigned.
- Formate ⇌ in the extracellular space. Formate exchange, no gene assigned.
- N-Formimidoyl-L-glutamate ⇌ in the extracellular space. Exchange of N-Formimidoyl-L-Glutamate, no gene assigned.
- L-fuculose ⇌ in the extracellular space. EX_fuc_e, no gene assigned.
- D-Galactose ⇌ in the extracellular space. D-Galactose exchange, no gene assigned.
- Glycolaldehyde ⇌ in the extracellular space. Glycolaldehyde exchange, no gene assigned.
- L-Glutamine ⇌ in the extracellular space. L-Glutamine exchange, no gene assigned.
- L-Glutamate ⇌ in the extracellular space. L-Glutamate exchange, no gene assigned.
- Glutarate ⇌ in the extracellular space. Glutarate exchange, no gene assigned.
- Glycine ⇌ in the extracellular space. Glycine exchange, no gene assigned.
- Glycerol 3-phosphate ⇌ in the extracellular space. Glycerol 3-phosphate exchange, no gene assigned.
- Glycol ⇌ in the extracellular space. Glycol exchange, no gene assigned.
- GMP ⇌ in the extracellular space. GMP exchange, no gene assigned.
- Reduced glutathione ⇌ in the extracellular space. Reduced glutathione exchange, no gene assigned.
- H2O ⇌ in the extracellular space. H2O exchange, no gene assigned.
- Hydrogen sulfide ⇌ in the extracellular space. Hydrogen sulfide exchange, no gene assigned.
- H+ ⇌ in the extracellular space. H+ exchange, no gene assigned.
- Bicarbonate ⇌ in the extracellular space. EX hco3 LPAREN e RPAREN, no gene assigned.
- L-Histidine ⇌ in the extracellular space. L-Histidine exchange, no gene assigned.
- L-Homoserine ⇌ in the extracellular space. L-Homoserine exchange, no gene assigned.
- Hexanoate (n-C6:0) ⇌ in the extracellular space. Hexanoate (n-C6:0) exchange, no gene assigned.
- Hypoxanthine ⇌ in the extracellular space. Hypoxanthine exchange, no gene assigned.
- L-Isoleucine ⇌ in the extracellular space. L-Isoleucine exchange, no gene assigned.
- Isobutyric acid ⇌ in the extracellular space. EX_isobuta_e, no gene assigned.
- Iron bound extracellular staphyloferrin A ⇌ in the extracellular space. EX_istfrnA_e, no gene assigned.
- Iron bound extracellular staphyloferrin B ⇌ in the extracellular space. EX_istfrnB_e, no gene assigned.
- Isovalerate ⇌ in the extracellular space. EX_ival_e, no gene assigned.
- Potassium ⇌ in the extracellular space. K+ exchange, no gene assigned.
- L-Leucine ⇌ in the extracellular space. L-Leucine exchange, no gene assigned.
- L-Lysine ⇌ in the extracellular space. L-Lysine exchange, no gene assigned.
- Maltose ⇌ in the extracellular space. Maltose exchange, no gene assigned.
- D-Methionine ⇌ in the extracellular space. D-Methionine exchange, no gene assigned.
- L-Methionine ⇌ in the extracellular space. L-Methionine exchange, no gene assigned.
- L methionine R oxide ⇌ in the extracellular space. L methionine R oxide exchange, no gene assigned.
- L Methionine S oxide ⇌ in the extracellular space. L Methionine S oxide exchange, no gene assigned.
- Magnesium ⇌ in the extracellular space. Mg exchange, no gene assigned.
- Manganese ⇌ in the extracellular space. Mn2+ exchange, no gene assigned.
- Molybdate ⇌ in the extracellular space. Molybdate exchange, no gene assigned.
- Methanesulfonate ⇌ in the extracellular space. Methanesulfonate exchange, no gene assigned.
- Nitrous oxide ⇌ in the extracellular space. Nitrous oxide exchange, no gene assigned.
- Nicotinate ⇌ in the extracellular space. Nicotinate exchange, no gene assigned.
- Ammonium ⇌ in the extracellular space. Ammonia exchange, no gene assigned.
- NMN ⇌ in the extracellular space. NMN exchange, no gene assigned.
- Nitrate ⇌ in the extracellular space. Nitrate exchange, no gene assigned.
- Nitric oxide ⇌ in the extracellular space. Nitric oxide exchange, no gene assigned.
- O2 ⇌ in the extracellular space. O2 exchange, no gene assigned.
- Octadecenoate (n-C18:1) ⇌ in the extracellular space. Octadecenoate (n-C18:1) exchange, no gene assigned.
- Octanoate (n-C8:0) ⇌ in the extracellular space. Octanoate (n-C8:0) exchange, no gene assigned.
- L-Phenylalanine ⇌ in the extracellular space. L-Phenylalanine exchange, no gene assigned.
- Phosphate ⇌ in the extracellular space. Phosphate exchange, no gene assigned.
- L-Proline ⇌ in the extracellular space. L-Proline exchange, no gene assigned.
- Putrescine ⇌ in the extracellular space. Putrescine exchange, no gene assigned.
- Pyoverdine P putida specific ⇌ in the extracellular space. Pyoverdine  P putida specific  exchange, no gene assigned.
- D-Ribose ⇌ in the extracellular space. D-Ribose exchange, no gene assigned.
- Riboflavin C17H20N4O6 ⇌ in the extracellular space. Riboflavin exchange, no gene assigned.
- Selenate ⇌ in the extracellular space. Selenate exchange, no gene assigned.
- L-Serine ⇌ in the extracellular space. L-Serine exchange, no gene assigned.
- Selenite ⇌ in the extracellular space. Selenite exchange, no gene assigned.
- Sulfate ⇌ in the extracellular space. Sulfate exchange, no gene assigned.
- Spermidine ⇌ in the extracellular space. Spermidine exchange, no gene assigned.
- Staphyloferrin A ⇌ in the extracellular space. EX_stfrnA_e, no gene assigned.
- Staphyloferrin B ⇌ in the extracellular space. EX_stfrnB_e, no gene assigned.
- Taurine ⇌ in the extracellular space. Taurine exchange, no gene assigned.
- Tagatose ⇌ in the extracellular space. EX_tgt_e, no gene assigned.
- Thiamin ⇌ in the extracellular space. Thiamin exchange, no gene assigned.
- L-Threonine ⇌ in the extracellular space. L-Threonine exchange, no gene assigned.
- L-Tryptophan ⇌ in the extracellular space. L-Tryptophan exchange, no gene assigned.
- Thiosulfate ⇌ in the extracellular space. Thiosulfate exchange, no gene assigned.
- L-Tyrosine ⇌ in the extracellular space. L-Tyrosine exchange, no gene assigned.
- UDP-N-acetyl-3-O-(1-carboxyvinyl)-D-glucosamine ⇌ in the extracellular space. EX_uaccg_e, no gene assigned.
- Undecaprenyl phosphate ⇌ in the extracellular space. Undecaprenyl phosphate exchange, no gene assigned.
- UMP ⇌ in the extracellular space. UMP exchange, no gene assigned.
- Uracil ⇌ in the extracellular space. Uracil exchange, no gene assigned.
- L-Valine ⇌ in the extracellular space. L-Valine exchange, no gene assigned.
- Xanthine ⇌ in the extracellular space. Xanthine exchange, no gene assigned.
- Zinc ⇌ in the extracellular space. Zinc exchange, no gene assigned.

Genes: CS_bin_14_GM001500, CS_bin_14_GM001658, CS_bin_14_GM001659